Lu2021-Genome scale metabolic models for yeast species of clade Pichiaceae (rpazuki/Organisms-Of-Interest): Steroid biosynthesis
Organism: an organism or community that the file does not name
115 reactions and 21 genes.

reaction | equation | compartment | EC | gene rule | PMID
acyl-CoA:sterol acyltransferase (oleoyl-CoA:episterol), ER membrane | oleoyl-CoA + episterol <=> coenzyme A + episteryl oleate | endoplasmic reticulum membrane | 2.3.1.26 | YNR019W [Komagataella_pastoris@Seq_2898] | 10672016
acyl-CoA:sterol acyltransferase (oleoyl-CoA:ergosterol), ER membrane | oleoyl-CoA + ergosterol <=> coenzyme A + ergosteryl oleate | endoplasmic reticulum membrane | 2.3.1.26 | YNR019W [Komagataella_pastoris@Seq_2898] | 10672016
acyl-CoA:sterol acyltransferase (oleoyl-CoA:fecosterol), ER membrane | oleoyl-CoA + fecosterol <=> coenzyme A + fecosteryl oleate | endoplasmic reticulum membrane | 2.3.1.26 | YNR019W [Komagataella_pastoris@Seq_2898] | 10672016
acyl-CoA:sterol acyltransferase (oleoyl-CoA:lanosterol), ER membrane | oleoyl-CoA + lanosterol <=> coenzyme A + lanosteryl oleate | endoplasmic reticulum membrane | 2.3.1.26 | YNR019W [Komagataella_pastoris@Seq_2898] | 10672016
acyl-CoA:sterol acyltransferase (oleoyl-CoA:zymosterol), ER membrane | oleoyl-CoA + zymosterol <=> coenzyme A + zymosteryl oleate | endoplasmic reticulum membrane | 2.3.1.26 | YNR019W [Komagataella_pastoris@Seq_2898] | 10672016
acyl-CoA:sterol acyltransferase (palmitoleoyl-CoA:episterol), ER membrane | palmitoleoyl-CoA(4-) + episterol <=> coenzyme A + episteryl palmitoleate | endoplasmic reticulum membrane | 2.3.1.26 | YNR019W [Komagataella_pastoris@Seq_2898] | 10672016
acyl-CoA:sterol acyltransferase (palmitoleoyl-CoA:ergosterol), ER membrane | palmitoleoyl-CoA(4-) + ergosterol <=> coenzyme A + ergosteryl palmitoleate | endoplasmic reticulum membrane | 2.3.1.26 | YNR019W [Komagataella_pastoris@Seq_2898] | 10672016
acyl-CoA:sterol acyltransferase (palmitoleoyl-CoA:fecosterol), ER membrane | palmitoleoyl-CoA(4-) + fecosterol <=> coenzyme A + fecosteryl palmitoleate | endoplasmic reticulum membrane | 2.3.1.26 | YNR019W [Komagataella_pastoris@Seq_2898] | 10672016
acyl-CoA:sterol acyltransferase (palmitoleoyl-CoA:lanosterol), ER membrane | palmitoleoyl-CoA(4-) + lanosterol <=> coenzyme A + lanosteryl palmitoleate | endoplasmic reticulum membrane | 2.3.1.26 | YNR019W [Komagataella_pastoris@Seq_2898] | 10672016
acyl-CoA:sterol acyltransferase (palmitoleoyl-CoA:zymosterol), ER membrane | palmitoleoyl-CoA(4-) + zymosterol <=> coenzyme A + zymosteryl palmitoleate | endoplasmic reticulum membrane | 2.3.1.26 | YNR019W [Komagataella_pastoris@Seq_2898] | 10672016
C-s24 sterol reductase | ergosta-5,7,22,24(28)-tetraen-3beta-ol + H+ + NADPH => ergosterol + NADP(+) | endoplasmic reticulum | 1.3.1.71 | YGL012W [Komagataella_pastoris@Seq_2233] | -
lanosterol synthase | (S)-2,3-epoxysqualene => lanosterol | cytoplasm | 5.4.99.7 | YHR072W [Komagataella_pastoris@Seq_3251] | -
cytochrome P450 lanosterol 14-alpha-demethylase (NADP) | 2 H+ + lanosterol + 3 NADPH + 3 oxygen => 4,4-dimethyl-5alpha-cholesta-8,14,24-trien-3beta-ol + formate + 4 H2O + 3 NADP(+) | cytoplasm | 1.14.13.70, 1.6.2.4 | YHR007C [Komagataella_pastoris@Seq_2251] and YHR042W [Komagataella_pastoris@Seq_1643] | 10622712
C-14 sterol reductase | 4,4-dimethyl-5alpha-cholesta-8,14,24-trien-3beta-ol + H+ + NADPH => 14-demethyllanosterol + NADP(+) | cytoplasm | 1.3.1.70 | YNL280C [Komagataella_pastoris@Seq_4658] | -
C-4 sterol methyl oxidase (4,4-dimethylzymosterol) | 14-demethyllanosterol + 3 H+ + 3 NADPH + 3 oxygen => 4beta-methylzymosterol-4alpha-carboxylic acid + 4 H2O + 3 NADP(+) | cytoplasm | 1.14.13.72 | YGR060W [Komagataella_pastoris@Seq_4782] | -
C-3 sterol dehydrogenase (4-methylzymosterol) | 4beta-methylzymosterol-4alpha-carboxylic acid + NAD => 3-dehydro-4-methylzymosterol + carbon dioxide + H+ + NADH | cytoplasm | 1.1.1.170 | YGL001C [Komagataella_pastoris@Seq_1884] | -
C-3 sterol keto reductase (4-methylzymosterol) | 3-dehydro-4-methylzymosterol + H+ + NADPH => 4alpha-methylzymosterol + NADP(+) | cytoplasm | 1.1.1.270 | YLR100W [Komagataella_pastoris@Seq_400] | -
C-4 methyl sterol oxidase | 4alpha-methylzymosterol + H+ + NADPH + oxygen => H2O + NADP(+) + zymosterol intermediate 1a | cytoplasm | 1.14.13.72 | YGR060W [Komagataella_pastoris@Seq_4782] | -
C-3 sterol dehydrogenase | NADP(+) + zymosterol intermediate 1c => carbon dioxide + H+ + NADPH + zymosterol intermediate 2 | cytoplasm | 1.1.1.170 | YGL001C [Komagataella_pastoris@Seq_1884] | 22194828
C-3 sterol keto reductase (zymosterol) | H+ + NADPH + zymosterol intermediate 2 => NADP(+) + zymosterol | cytoplasm | 1.1.1.270 | YLR100W [Komagataella_pastoris@Seq_400] | -
S-adenosyl-methionine delta-24-sterol-c-methyltransferase | S-adenosyl-L-methionine + zymosterol => fecosterol + H+ + S-adenosyl-L-homocysteine | cytoplasm | 2.1.1.41 | YML008C [Komagataella_pastoris@Seq_174] | -
C-8 sterol isomerase | fecosterol => episterol | cytoplasm | 5.-.-.- | YMR202W [Komagataella_pastoris@Seq_1456] | -
C-5 sterol desaturase | episterol + H+ + NADPH + oxygen => ergosta-5,7,24(28)-trien-3beta-ol + 2 H2O + NADP(+) | cytoplasm | 1.14.19.20 | YLR056W [Komagataella_pastoris@Seq_4740] | -
C-22 sterol desaturase (NADP) | ergosta-5,7,24(28)-trien-3beta-ol + H+ + NADPH + oxygen => ergosta-5,7,22,24(28)-tetraen-3beta-ol + 2 H2O + NADP(+) | cytoplasm | 1.14.19.41 | YMR015C [Komagataella_pastoris@Seq_2743] | -
C-4 methyl sterol oxidase | H+ + NADPH + oxygen + zymosterol intermediate 1a => 2 H2O + NADP(+) + zymosterol intermediate 1b | cytoplasm | 1.14.13.72 | YGR060W [Komagataella_pastoris@Seq_4782] | -
C-4 methyl sterol oxidase | H+ + NADPH + oxygen + zymosterol intermediate 1b => H2O + NADP(+) + zymosterol intermediate 1c | cytoplasm | 1.14.13.72 | YGR060W [Komagataella_pastoris@Seq_4782] | 22194828
squalene epoxidase (NAD) | H+ + NADH + oxygen + squalene => (S)-2,3-epoxysqualene + H2O + NAD | endoplasmic reticulum | 1.14.14.17 | YGR175C [Komagataella_pastoris@Seq_491] | 10622712
squalene epoxidase (NADP) | H+ + NADPH + oxygen + squalene => (S)-2,3-epoxysqualene + H2O + NADP(+) | endoplasmic reticulum | 1.14.14.17 | YGR175C [Komagataella_pastoris@Seq_491] | 10622712
squalene synthase | 2 farnesyl diphosphate + H+ + NADPH => 2 diphosphate + NADP(+) + squalene | cytoplasm | 2.5.1.21 | YHR190W [Komagataella_pastoris@Seq_2890] | -
1-acyl-sn-glycerol-3-phosphate acyltransferase (1-16:0, 2-18:1), lipid particle | oleoyl-CoA + 1-acyl-sn-glycerol 3-phosphate (16:0) => coenzyme A + phosphatidate (1-16:0, 2-18:1) | lipid particle | 2.3.1.51, 3.1.1.3 | YDL052C [Komagataella_pastoris@Seq_4552] or YKR089C [Komagataella_pastoris@Seq_4357] | 22345606
1-acyl-sn-glycerol-3-phosphate acyltransferase (1-16:1, 2-18:1), lipid particle | oleoyl-CoA + 1-acyl-sn-glycerol 3-phosphate (16:1) => coenzyme A + phosphatidate (1-16:1, 2-18:1) | lipid particle | 2.3.1.51, 3.1.1.3 | YDL052C [Komagataella_pastoris@Seq_4552] or YKR089C [Komagataella_pastoris@Seq_4357] | 22345606
1-acyl-sn-glycerol-3-phosphate acyltransferase (1-18:0, 2-18:1), lipid particle | oleoyl-CoA + 1-acyl-sn-glycerol 3-phosphate (18:0) => coenzyme A + phosphatidate (1-18:0, 2-18:1) | lipid particle | 2.3.1.51, 3.1.1.3 | YDL052C [Komagataella_pastoris@Seq_4552] or YKR089C [Komagataella_pastoris@Seq_4357] | 22345606
1-acyl-sn-glycerol-3-phosphate acyltransferase (1-18:1, 2-18:1), lipid particle | oleoyl-CoA + 1-acyl-sn-glycerol 3-phosphate (18:1) => coenzyme A + phosphatidate (1-18:1, 2-18:1) | lipid particle | 2.3.1.51, 3.1.1.3 | YDL052C [Komagataella_pastoris@Seq_4552] or YKR089C [Komagataella_pastoris@Seq_4357] | 22345606
diacylglycerol acyltransferase (1-16:0, 2-16:1, 3-16:0), ER membrane | palmitoyl-CoA + diglyceride (1-16:0, 2-16:1) => coenzyme A + triglyceride (1-16:0, 2-16:1, 3-16:0) | endoplasmic reticulum membrane | 2.3.1.20, 2.3.1.22, 2.3.1.26 | YNR019W [Komagataella_pastoris@Seq_2898] | 22345606
diacylglycerol acyltransferase (1-16:0, 2-18:1, 3-16:0), ER membrane | palmitoyl-CoA + diglyceride (1-16:0, 2-18:1) => coenzyme A + triglyceride (1-16:0, 2-18:1, 3-16:0) | endoplasmic reticulum membrane | 2.3.1.20, 2.3.1.22, 2.3.1.26 | YNR019W [Komagataella_pastoris@Seq_2898] | 22345606
diacylglycerol acyltransferase (1-16:1, 2-16:1, 3-16:0), ER membrane | palmitoyl-CoA + diglyceride (1-16:1, 2-16:1) => coenzyme A + triglyceride (1-16:1, 2-16:1, 3-16:0) | endoplasmic reticulum membrane | 2.3.1.20, 2.3.1.22, 2.3.1.26 | YNR019W [Komagataella_pastoris@Seq_2898] | 22345606
diacylglycerol acyltransferase (1-16:1, 2-18:1, 3-16:0), ER membrane | palmitoyl-CoA + diglyceride (1-16:1, 2-18:1) => coenzyme A + triglyceride (1-16:1, 2-18:1, 3-16:0) | endoplasmic reticulum membrane | 2.3.1.20, 2.3.1.22, 2.3.1.26 | YNR019W [Komagataella_pastoris@Seq_2898] | 22345606
diacylglycerol acyltransferase (1-18:0, 2-16:1, 3-16:0), ER membrane | palmitoyl-CoA + diglyceride (1-18:0, 2-16:1) => coenzyme A + triglyceride (1-18:0, 2-16:1, 3-16:0) | endoplasmic reticulum membrane | 2.3.1.20, 2.3.1.22, 2.3.1.26 | YNR019W [Komagataella_pastoris@Seq_2898] | 22345606
diacylglycerol acyltransferase (1-18:0, 2-18:1, 3-16:0), ER membrane | palmitoyl-CoA + diglyceride (1-18:0, 2-18:1) => coenzyme A + triglyceride (1-18:0, 2-18:1, 3-16:0) | endoplasmic reticulum membrane | 2.3.1.20, 2.3.1.22, 2.3.1.26 | YNR019W [Komagataella_pastoris@Seq_2898] | 22345606
diacylglycerol acyltransferase (1-18:1, 2-16:1, 3-16:0), ER membrane | palmitoyl-CoA + diglyceride (1-18:1, 2-16:1) => coenzyme A + triglyceride (1-18:1, 2-16:1, 3-16:0) | endoplasmic reticulum membrane | 2.3.1.20, 2.3.1.22, 2.3.1.26 | YNR019W [Komagataella_pastoris@Seq_2898] | 22345606
diacylglycerol acyltransferase (1-18:1, 2-18:1, 3-16:0), ER membrane | palmitoyl-CoA + diglyceride (1-18:1, 2-18:1) => coenzyme A + triglyceride (1-18:1, 2-18:1, 3-16:0) | endoplasmic reticulum membrane | 2.3.1.20, 2.3.1.22, 2.3.1.26 | YNR019W [Komagataella_pastoris@Seq_2898] | 22345606
diacylglycerol acyltransferase (1-16:0, 2-16:1, 3-16:1), ER membrane | palmitoleoyl-CoA(4-) + diglyceride (1-16:0, 2-16:1) => coenzyme A + triglyceride (1-16:0, 2-16:1, 3-16:1) | endoplasmic reticulum membrane | 2.3.1.20, 2.3.1.22, 2.3.1.26 | YNR019W [Komagataella_pastoris@Seq_2898] | 22345606
diacylglycerol acyltransferase (1-16:0, 2-18:1, 3-16:1), ER membrane | palmitoleoyl-CoA(4-) + diglyceride (1-16:0, 2-18:1) => coenzyme A + triglyceride (1-16:0, 2-18:1, 3-16:1) | endoplasmic reticulum membrane | 2.3.1.20, 2.3.1.22, 2.3.1.26 | YNR019W [Komagataella_pastoris@Seq_2898] | 22345606
diacylglycerol acyltransferase (1-16:1, 2-16:1, 3-16:1), ER membrane | palmitoleoyl-CoA(4-) + diglyceride (1-16:1, 2-16:1) => coenzyme A + triglyceride (1-16:1, 2-16:1, 3-16:1) | endoplasmic reticulum membrane | 2.3.1.20, 2.3.1.22, 2.3.1.26 | YNR019W [Komagataella_pastoris@Seq_2898] | 22345606
diacylglycerol acyltransferase (1-16:1, 2-18:1, 3-16:1), ER membrane | palmitoleoyl-CoA(4-) + diglyceride (1-16:1, 2-18:1) => coenzyme A + triglyceride (1-16:1, 2-18:1, 3-16:1) | endoplasmic reticulum membrane | 2.3.1.20, 2.3.1.22, 2.3.1.26 | YNR019W [Komagataella_pastoris@Seq_2898] | 22345606
diacylglycerol acyltransferase (1-18:0, 2-16:1, 3-16:1), ER membrane | palmitoleoyl-CoA(4-) + diglyceride (1-18:0, 2-16:1) => coenzyme A + triglyceride (1-18:0, 2-16:1, 3-16:1) | endoplasmic reticulum membrane | 2.3.1.20, 2.3.1.22, 2.3.1.26 | YNR019W [Komagataella_pastoris@Seq_2898] | 22345606
diacylglycerol acyltransferase (1-18:0, 2-18:1, 3-16:1), ER membrane | palmitoleoyl-CoA(4-) + diglyceride (1-18:0, 2-18:1) => coenzyme A + triglyceride (1-18:0, 2-18:1, 3-16:1) | endoplasmic reticulum membrane | 2.3.1.20, 2.3.1.22, 2.3.1.26 | YNR019W [Komagataella_pastoris@Seq_2898] | 22345606
diacylglycerol acyltransferase (1-18:1, 2-16:1, 3-16:1), ER membrane | palmitoleoyl-CoA(4-) + diglyceride (1-18:1, 2-16:1) => coenzyme A + triglyceride (1-18:1, 2-16:1, 3-16:1) | endoplasmic reticulum membrane | 2.3.1.20, 2.3.1.22, 2.3.1.26 | YNR019W [Komagataella_pastoris@Seq_2898] | 22345606
diacylglycerol acyltransferase (1-18:1, 2-18:1, 3-16:1), ER membrane | palmitoleoyl-CoA(4-) + diglyceride (1-18:1, 2-18:1) => coenzyme A + triglyceride (1-18:1, 2-18:1, 3-16:1) | endoplasmic reticulum membrane | 2.3.1.20, 2.3.1.22, 2.3.1.26 | YNR019W [Komagataella_pastoris@Seq_2898] | 22345606
diacylglycerol acyltransferase (1-16:0, 2-16:1, 3-18:0), ER membrane | stearoyl-CoA + diglyceride (1-16:0, 2-16:1) => coenzyme A + triglyceride (1-16:0, 2-16:1, 3-18:0) | endoplasmic reticulum membrane | 2.3.1.20, 2.3.1.22, 2.3.1.26 | YNR019W [Komagataella_pastoris@Seq_2898] | 22345606
diacylglycerol acyltransferase (1-16:0, 2-18:1, 3-18:0), ER membrane | stearoyl-CoA + diglyceride (1-16:0, 2-18:1) => coenzyme A + triglyceride (1-16:0, 2-18:1, 3-18:0) | endoplasmic reticulum membrane | 2.3.1.20, 2.3.1.22, 2.3.1.26 | YNR019W [Komagataella_pastoris@Seq_2898] | 22345606
diacylglycerol acyltransferase (1-16:1, 2-16:1, 3-18:0), ER membrane | stearoyl-CoA + diglyceride (1-16:1, 2-16:1) => coenzyme A + triglyceride (1-16:1, 2-16:1, 3-18:0) | endoplasmic reticulum membrane | 2.3.1.20, 2.3.1.22, 2.3.1.26 | YNR019W [Komagataella_pastoris@Seq_2898] | 22345606
diacylglycerol acyltransferase (1-16:1, 2-18:1, 3-18:0), ER membrane | stearoyl-CoA + diglyceride (1-16:1, 2-18:1) => coenzyme A + triglyceride (1-16:1, 2-18:1, 3-18:0) | endoplasmic reticulum membrane | 2.3.1.20, 2.3.1.22, 2.3.1.26 | YNR019W [Komagataella_pastoris@Seq_2898] | 22345606
diacylglycerol acyltransferase (1-18:0, 2-16:1, 3-18:0), ER membrane | stearoyl-CoA + diglyceride (1-18:0, 2-16:1) => coenzyme A + triglyceride (1-18:0, 2-16:1, 3-18:0) | endoplasmic reticulum membrane | 2.3.1.20, 2.3.1.22, 2.3.1.26 | YNR019W [Komagataella_pastoris@Seq_2898] | 22345606
diacylglycerol acyltransferase (1-18:0, 2-18:1, 3-18:0), ER membrane | stearoyl-CoA + diglyceride (1-18:0, 2-18:1) => coenzyme A + triglyceride (1-18:0, 2-18:1, 3-18:0) | endoplasmic reticulum membrane | 2.3.1.20, 2.3.1.22, 2.3.1.26 | YNR019W [Komagataella_pastoris@Seq_2898] | 22345606
diacylglycerol acyltransferase (1-18:1, 2-16:1, 3-18:0), ER membrane | stearoyl-CoA + diglyceride (1-18:1, 2-16:1) => coenzyme A + triglyceride (1-18:1, 2-16:1, 3-18:0) | endoplasmic reticulum membrane | 2.3.1.20, 2.3.1.22, 2.3.1.26 | YNR019W [Komagataella_pastoris@Seq_2898] | 22345606
diacylglycerol acyltransferase (1-18:1, 2-18:1, 3-18:0), ER membrane | stearoyl-CoA + diglyceride (1-18:1, 2-18:1) => coenzyme A + triglyceride (1-18:1, 2-18:1, 3-18:0) | endoplasmic reticulum membrane | 2.3.1.20, 2.3.1.22, 2.3.1.26 | YNR019W [Komagataella_pastoris@Seq_2898] | 22345606
diacylglycerol acyltransferase (1-16:0, 2-16:1, 3-18:1), ER membrane | oleoyl-CoA + diglyceride (1-16:0, 2-16:1) => coenzyme A + triglyceride (1-16:0, 2-16:1, 3-18:1) | endoplasmic reticulum membrane | 2.3.1.20, 2.3.1.22, 2.3.1.26 | YNR019W [Komagataella_pastoris@Seq_2898] | 22345606
diacylglycerol acyltransferase (1-16:0, 2-18:1, 3-18:1), ER membrane | oleoyl-CoA + diglyceride (1-16:0, 2-18:1) => coenzyme A + triglyceride (1-16:0, 2-18:1, 3-18:1) | endoplasmic reticulum membrane | 2.3.1.20, 2.3.1.22, 2.3.1.26 | YNR019W [Komagataella_pastoris@Seq_2898] | 22345606
diacylglycerol acyltransferase (1-16:1, 2-16:1, 3-18:1), ER membrane | oleoyl-CoA + diglyceride (1-16:1, 2-16:1) => coenzyme A + triglyceride (1-16:1, 2-16:1, 3-18:1) | endoplasmic reticulum membrane | 2.3.1.20, 2.3.1.22, 2.3.1.26 | YNR019W [Komagataella_pastoris@Seq_2898] | 22345606
diacylglycerol acyltransferase (1-16:1, 2-18:1, 3-18:1), ER membrane | oleoyl-CoA + diglyceride (1-16:1, 2-18:1) => coenzyme A + triglyceride (1-16:1, 2-18:1, 3-18:1) | endoplasmic reticulum membrane | 2.3.1.20, 2.3.1.22, 2.3.1.26 | YNR019W [Komagataella_pastoris@Seq_2898] | 22345606
diacylglycerol acyltransferase (1-18:0, 2-16:1, 3-18:1), ER membrane | oleoyl-CoA + diglyceride (1-18:0, 2-16:1) => coenzyme A + triglyceride (1-18:0, 2-16:1, 3-18:1) | endoplasmic reticulum membrane | 2.3.1.20, 2.3.1.22, 2.3.1.26 | YNR019W [Komagataella_pastoris@Seq_2898] | 22345606
diacylglycerol acyltransferase (1-18:0, 2-18:1, 3-18:1), ER membrane | oleoyl-CoA + diglyceride (1-18:0, 2-18:1) => coenzyme A + triglyceride (1-18:0, 2-18:1, 3-18:1) | endoplasmic reticulum membrane | 2.3.1.20, 2.3.1.22, 2.3.1.26 | YNR019W [Komagataella_pastoris@Seq_2898] | 22345606
diacylglycerol acyltransferase (1-18:1, 2-16:1, 3-18:1), ER membrane | oleoyl-CoA + diglyceride (1-18:1, 2-16:1) => coenzyme A + triglyceride (1-18:1, 2-16:1, 3-18:1) | endoplasmic reticulum membrane | 2.3.1.20, 2.3.1.22, 2.3.1.26 | YNR019W [Komagataella_pastoris@Seq_2898] | 22345606
diacylglycerol acyltransferase (1-18:1, 2-18:1, 3-18:1), ER membrane | oleoyl-CoA + diglyceride (1-18:1, 2-18:1) => coenzyme A + triglyceride (1-18:1, 2-18:1, 3-18:1) | endoplasmic reticulum membrane | 2.3.1.20, 2.3.1.22, 2.3.1.26 | YNR019W [Komagataella_pastoris@Seq_2898] | 22345606
ergosteryl ester hydrolase (16:1), lipid particle | ergosteryl palmitoleate + H2O => ergosterol + H+ + palmitoleate | lipid particle | 3.1.1.13 | YKL140W [Komagataella_pastoris@Seq_1170] or YKL140W [Komagataella_pastoris@Seq_4465] or YLL012W [Komagataella_pastoris@Seq_4472] | 16835446, 14640980
ergosteryl ester hydrolase (18:1), lipid particle | H2O + ergosteryl oleate => ergosterol + H+ + oleate | lipid particle | 3.1.1.13 | YKL140W [Komagataella_pastoris@Seq_1170] or YKL140W [Komagataella_pastoris@Seq_4465] or YLL012W [Komagataella_pastoris@Seq_4472] | 16835446, 14640980
TAG lipase (1-16:0, 2-16:1, 3-16:0), lipid particle | triglyceride (1-16:0, 2-16:1, 3-16:0) + H2O => H+ + palmitate + diglyceride (1-16:0, 2-16:1) | lipid particle | 3.1.1.-, 3.1.1.3 | YBR204C [Komagataella_pastoris@Seq_4730] or YKR089C [Komagataella_pastoris@Seq_4357] or YCR068W [Komagataella_pastoris@Seq_2512] | 22345606
TAG lipase (1-16:0, 2-16:1, 3-16:1), lipid particle | triglyceride (1-16:0, 2-16:1, 3-16:1) + H2O => H+ + palmitoleate + diglyceride (1-16:0, 2-16:1) | lipid particle | 3.1.1.-, 3.1.1.3 | YBR204C [Komagataella_pastoris@Seq_4730] or YKR089C [Komagataella_pastoris@Seq_4357] | 22345606
TAG lipase (1-16:0, 2-16:1, 3-18:0), lipid particle | triglyceride (1-16:0, 2-16:1, 3-18:0) + H2O => H+ + stearate + diglyceride (1-16:0, 2-16:1) | lipid particle | 3.1.1.-, 3.1.1.3 | YBR204C [Komagataella_pastoris@Seq_4730] or YKR089C [Komagataella_pastoris@Seq_4357] | 22345606
TAG lipase (1-16:0, 2-16:1, 3-18:1), lipid particle | triglyceride (1-16:0, 2-16:1, 3-18:1) + H2O => H+ + oleate + diglyceride (1-16:0, 2-16:1) | lipid particle | 3.1.1.-, 3.1.1.3 | YBR204C [Komagataella_pastoris@Seq_4730] or YKR089C [Komagataella_pastoris@Seq_4357] | 22345606
TAG lipase (1-16:1, 2-16:1, 3-16:0), lipid particle | triglyceride (1-16:1, 2-16:1, 3-16:0) + H2O => H+ + palmitate + diglyceride (1-16:1, 2-16:1) | lipid particle | 3.1.1.-, 3.1.1.3 | YBR204C [Komagataella_pastoris@Seq_4730] or YKR089C [Komagataella_pastoris@Seq_4357] | 22345606
TAG lipase (1-16:1, 2-16:1, 3-16:1), lipid particle | triglyceride (1-16:1, 2-16:1, 3-16:1) + H2O => H+ + palmitoleate + diglyceride (1-16:1, 2-16:1) | lipid particle | 3.1.1.-, 3.1.1.3 | YBR204C [Komagataella_pastoris@Seq_4730] or YKR089C [Komagataella_pastoris@Seq_4357] | 22345606
TAG lipase (1-16:1, 2-16:1, 3-18:0), lipid particle | triglyceride (1-16:1, 2-16:1, 3-18:0) + H2O => H+ + stearate + diglyceride (1-16:1, 2-16:1) | lipid particle | 3.1.1.-, 3.1.1.3 | YBR204C [Komagataella_pastoris@Seq_4730] or YKR089C [Komagataella_pastoris@Seq_4357] | 22345606
TAG lipase (1-16:1, 2-16:1, 3-18:1), lipid particle | triglyceride (1-16:1, 2-16:1, 3-18:1) + H2O => H+ + oleate + diglyceride (1-16:1, 2-16:1) | lipid particle | 3.1.1.-, 3.1.1.3 | YBR204C [Komagataella_pastoris@Seq_4730] or YKR089C [Komagataella_pastoris@Seq_4357] | 22345606
TAG lipase (1-18:0, 2-16:1, 3-16:0), lipid particle | triglyceride (1-18:0, 2-16:1, 3-16:0) + H2O => H+ + palmitate + diglyceride (1-18:0, 2-16:1) | lipid particle | 3.1.1.-, 3.1.1.3 | YBR204C [Komagataella_pastoris@Seq_4730] or YKR089C [Komagataella_pastoris@Seq_4357] | 22345606
TAG lipase (1-18:0, 2-16:1, 3-16:1), lipid particle | triglyceride (1-18:0, 2-16:1, 3-16:1) + H2O => H+ + palmitoleate + diglyceride (1-18:0, 2-16:1) | lipid particle | 3.1.1.-, 3.1.1.3 | YBR204C [Komagataella_pastoris@Seq_4730] or YKR089C [Komagataella_pastoris@Seq_4357] | 22345606
TAG lipase (1-18:0, 2-16:1, 3-18:0), lipid particle | triglyceride (1-18:0, 2-16:1, 3-18:0) + H2O => H+ + stearate + diglyceride (1-18:0, 2-16:1) | lipid particle | 3.1.1.-, 3.1.1.3 | YBR204C [Komagataella_pastoris@Seq_4730] or YKR089C [Komagataella_pastoris@Seq_4357] | 22345606
TAG lipase (1-18:0, 2-16:1, 3-18:1), lipid particle | triglyceride (1-18:0, 2-16:1, 3-18:1) + H2O => H+ + oleate + diglyceride (1-18:0, 2-16:1) | lipid particle | 3.1.1.-, 3.1.1.3 | YBR204C [Komagataella_pastoris@Seq_4730] or YKR089C [Komagataella_pastoris@Seq_4357] | 22345606
TAG lipase (1-18:1, 2-16:1, 3-16:0), lipid particle | triglyceride (1-18:1, 2-16:1, 3-16:0) + H2O => H+ + palmitate + diglyceride (1-18:1, 2-16:1) | lipid particle | 3.1.1.-, 3.1.1.3 | YBR204C [Komagataella_pastoris@Seq_4730] or YKR089C [Komagataella_pastoris@Seq_4357] | 22345606
TAG lipase (1-18:1, 2-16:1, 3-16:1), lipid particle | triglyceride (1-18:1, 2-16:1, 3-16:1) + H2O => H+ + palmitoleate + diglyceride (1-18:1, 2-16:1) | lipid particle | 3.1.1.-, 3.1.1.3 | YBR204C [Komagataella_pastoris@Seq_4730] or YKR089C [Komagataella_pastoris@Seq_4357] | 22345606
TAG lipase (1-18:1, 2-16:1, 3-18:0), lipid particle | triglyceride (1-18:1, 2-16:1, 3-18:0) + H2O => H+ + stearate + diglyceride (1-18:1, 2-16:1) | lipid particle | 3.1.1.-, 3.1.1.3 | YBR204C [Komagataella_pastoris@Seq_4730] or YKR089C [Komagataella_pastoris@Seq_4357] | 22345606
TAG lipase (1-18:1, 2-16:1, 3-18:1), lipid particle | triglyceride (1-18:1, 2-16:1, 3-18:1) + H2O => H+ + oleate + diglyceride (1-18:1, 2-16:1) | lipid particle | 3.1.1.-, 3.1.1.3 | YBR204C [Komagataella_pastoris@Seq_4730] or YKR089C [Komagataella_pastoris@Seq_4357] | 22345606
TAG lipase (1-16:0, 2-18:1, 3-16:0), lipid particle | triglyceride (1-16:0, 2-18:1, 3-16:0) + H2O => H+ + palmitate + diglyceride (1-16:0, 2-18:1) | lipid particle | 3.1.1.-, 3.1.1.3 | YBR204C [Komagataella_pastoris@Seq_4730] or YKR089C [Komagataella_pastoris@Seq_4357] | 22345606
TAG lipase (1-16:0, 2-18:1, 3-16:1), lipid particle | triglyceride (1-16:0, 2-18:1, 3-16:1) + H2O => H+ + palmitoleate + diglyceride (1-16:0, 2-18:1) | lipid particle | 3.1.1.-, 3.1.1.3 | YBR204C [Komagataella_pastoris@Seq_4730] or YKR089C [Komagataella_pastoris@Seq_4357] | 22345606
TAG lipase (1-16:0, 2-18:1, 3-18:0), lipid particle | triglyceride (1-16:0, 2-18:1, 3-18:0) + H2O => H+ + stearate + diglyceride (1-16:0, 2-18:1) | lipid particle | 3.1.1.-, 3.1.1.3 | YBR204C [Komagataella_pastoris@Seq_4730] or YKR089C [Komagataella_pastoris@Seq_4357] | 22345606
TAG lipase (1-16:0, 2-18:1, 3-18:1), lipid particle | triglyceride (1-16:0, 2-18:1, 3-18:1) + H2O => H+ + oleate + diglyceride (1-16:0, 2-18:1) | lipid particle | 3.1.1.-, 3.1.1.3 | YBR204C [Komagataella_pastoris@Seq_4730] or YKR089C [Komagataella_pastoris@Seq_4357] | 22345606
TAG lipase (1-16:1, 2-18:1, 3-16:0), lipid particle | triglyceride (1-16:1, 2-18:1, 3-16:0) + H2O => H+ + palmitate + diglyceride (1-16:1, 2-18:1) | lipid particle | 3.1.1.-, 3.1.1.3 | YBR204C [Komagataella_pastoris@Seq_4730] or YKR089C [Komagataella_pastoris@Seq_4357] | 22345606
TAG lipase (1-16:1, 2-18:1, 3-16:1), lipid particle | triglyceride (1-16:1, 2-18:1, 3-16:1) + H2O => H+ + palmitoleate + diglyceride (1-16:1, 2-18:1) | lipid particle | 3.1.1.-, 3.1.1.3 | YBR204C [Komagataella_pastoris@Seq_4730] or YKR089C [Komagataella_pastoris@Seq_4357] | 22345606
TAG lipase (1-16:1, 2-18:1, 3-18:0), lipid particle | triglyceride (1-16:1, 2-18:1, 3-18:0) + H2O => H+ + stearate + diglyceride (1-16:1, 2-18:1) | lipid particle | 3.1.1.-, 3.1.1.3 | YBR204C [Komagataella_pastoris@Seq_4730] or YKR089C [Komagataella_pastoris@Seq_4357] | 22345606
TAG lipase (1-16:1, 2-18:1, 3-18:1), lipid particle | triglyceride (1-16:1, 2-18:1, 3-18:1) + H2O => H+ + oleate + diglyceride (1-16:1, 2-18:1) | lipid particle | 3.1.1.-, 3.1.1.3 | YBR204C [Komagataella_pastoris@Seq_4730] or YKR089C [Komagataella_pastoris@Seq_4357] | 22345606
TAG lipase (1-18:0, 2-18:1, 3-16:0), lipid particle | triglyceride (1-18:0, 2-18:1, 3-16:0) + H2O => H+ + palmitate + diglyceride (1-18:0, 2-18:1) | lipid particle | 3.1.1.-, 3.1.1.3 | YBR204C [Komagataella_pastoris@Seq_4730] or YKR089C [Komagataella_pastoris@Seq_4357] | 22345606
TAG lipase (1-18:0, 2-18:1, 3-16:1), lipid particle | triglyceride (1-18:0, 2-18:1, 3-16:1) + H2O => H+ + palmitoleate + diglyceride (1-18:0, 2-18:1) | lipid particle | 3.1.1.-, 3.1.1.3 | YBR204C [Komagataella_pastoris@Seq_4730] or YKR089C [Komagataella_pastoris@Seq_4357] | 22345606
TAG lipase (1-18:0, 2-18:1, 3-18:0), lipid particle | triglyceride (1-18:0, 2-18:1, 3-18:0) + H2O => H+ + stearate + diglyceride (1-18:0, 2-18:1) | lipid particle | 3.1.1.-, 3.1.1.3 | YBR204C [Komagataella_pastoris@Seq_4730] or YKR089C [Komagataella_pastoris@Seq_4357] | 22345606
TAG lipase (1-18:0, 2-18:1, 3-18:1), lipid particle | triglyceride (1-18:0, 2-18:1, 3-18:1) + H2O => H+ + oleate + diglyceride (1-18:0, 2-18:1) | lipid particle | 3.1.1.-, 3.1.1.3 | YBR204C [Komagataella_pastoris@Seq_4730] or YKR089C [Komagataella_pastoris@Seq_4357] | 22345606
TAG lipase (1-18:1, 2-18:1, 3-16:0), lipid particle | triglyceride (1-18:1, 2-18:1, 3-16:0) + H2O => H+ + palmitate + diglyceride (1-18:1, 2-18:1) | lipid particle | 3.1.1.-, 3.1.1.3 | YBR204C [Komagataella_pastoris@Seq_4730] or YKR089C [Komagataella_pastoris@Seq_4357] | 22345606
TAG lipase (1-18:1, 2-18:1, 3-16:1), lipid particle | triglyceride (1-18:1, 2-18:1, 3-16:1) + H2O => H+ + palmitoleate + diglyceride (1-18:1, 2-18:1) | lipid particle | 3.1.1.-, 3.1.1.3 | YBR204C [Komagataella_pastoris@Seq_4730] or YKR089C [Komagataella_pastoris@Seq_4357] | 22345606
TAG lipase (1-18:1, 2-18:1, 3-18:0), lipid particle | triglyceride (1-18:1, 2-18:1, 3-18:0) + H2O => H+ + stearate + diglyceride (1-18:1, 2-18:1) | lipid particle | 3.1.1.-, 3.1.1.3 | YBR204C [Komagataella_pastoris@Seq_4730] or YKR089C [Komagataella_pastoris@Seq_4357] | 22345606
TAG lipase (1-18:1, 2-18:1, 3-18:1), lipid particle | triglyceride (1-18:1, 2-18:1, 3-18:1) + H2O => H+ + oleate + diglyceride (1-18:1, 2-18:1) | lipid particle | 3.1.1.-, 3.1.1.3 | YBR204C [Komagataella_pastoris@Seq_4730] or YKR089C [Komagataella_pastoris@Seq_4357] | 22345606
PC phospholipase A2 (1-16:0, 2-16:1), lipid particle | H2O + phosphatidylcholine (1-16:0, 2-16:1) => H+ + palmitoleate + 1-acylglycerophosphocholine (16:0) | lipid particle | 3.1.1.3 | YKR089C [Komagataella_pastoris@Seq_4357] | 22345606
PC phospholipase A2 (1-16:1, 2-16:1), lipid particle | H2O + phosphatidylcholine (1-16:1, 2-16:1) => H+ + palmitoleate + 1-acylglycerophosphocholine (16:1) | lipid particle | 3.1.1.3 | YKR089C [Komagataella_pastoris@Seq_4357] | 22345606
PC phospholipase A2 (1-18:0, 2-16:1), lipid particle | H2O + phosphatidylcholine (1-18:0, 2-16:1) => H+ + palmitoleate + 1-acylglycerophosphocholine (18:0) | lipid particle | 3.1.1.3 | YKR089C [Komagataella_pastoris@Seq_4357] | 22345606
PC phospholipase A2 (1-18:1, 2-16:1), lipid particle | H2O + phosphatidylcholine (1-18:1, 2-16:1) => H+ + palmitoleate + 1-acylglycerophosphocholine (18:1) | lipid particle | 3.1.1.3 | YKR089C [Komagataella_pastoris@Seq_4357] | 22345606
PC phospholipase A2 (1-16:0, 2-18:1), lipid particle | H2O + phosphatidylcholine (1-16:0, 2-18:1) => H+ + oleate + 1-acylglycerophosphocholine (16:0) | lipid particle | 3.1.1.3 | YKR089C [Komagataella_pastoris@Seq_4357] | 22345606
PC phospholipase A2 (1-16:1, 2-18:1), lipid particle | H2O + phosphatidylcholine (1-16:1, 2-18:1) => H+ + oleate + 1-acylglycerophosphocholine (16:1) | lipid particle | 3.1.1.3 | YKR089C [Komagataella_pastoris@Seq_4357] | 22345606
PC phospholipase A2 (1-18:0, 2-18:1), lipid particle | H2O + phosphatidylcholine (1-18:0, 2-18:1) => H+ + oleate + 1-acylglycerophosphocholine (18:0) | lipid particle | 3.1.1.3 | YKR089C [Komagataella_pastoris@Seq_4357] | 22345606
PC phospholipase A2 (1-18:1, 2-18:1), lipid particle | H2O + phosphatidylcholine (1-18:1, 2-18:1) => H+ + oleate + 1-acylglycerophosphocholine (18:1) | lipid particle | 3.1.1.3 | YKR089C [Komagataella_pastoris@Seq_4357] | 22345606
PE phospholipase A2 (1-16:0, 2-16:1), lipid particle | H2O + phosphatidylethanolamine (1-16:0, 2-16:1) => H+ + palmitoleate + 1-acylglycerophosphoethanolamine (16:0) | lipid particle | 3.1.1.3 | YKR089C [Komagataella_pastoris@Seq_4357] | 22345606
PE phospholipase A2 (1-16:1, 2-16:1), lipid particle | H2O + phosphatidylethanolamine (1-16:1, 2-16:1) => H+ + palmitoleate + 1-acylglycerophosphoethanolamine (16:1) | lipid particle | 3.1.1.3 | YKR089C [Komagataella_pastoris@Seq_4357] | 22345606
PE phospholipase A2 (1-18:0, 2-16:1), lipid particle | H2O + phosphatidylethanolamine (1-18:0, 2-16:1) => H+ + palmitoleate + 1-acylglycerophosphoethanolamine (18:0) | lipid particle | 3.1.1.3 | YKR089C [Komagataella_pastoris@Seq_4357] | 22345606
PE phospholipase A2 (1-18:1, 2-16:1), lipid particle | H2O + phosphatidylethanolamine (1-18:1, 2-16:1) => H+ + palmitoleate + 1-acylglycerophosphoethanolamine (18:1) | lipid particle | 3.1.1.3 | YKR089C [Komagataella_pastoris@Seq_4357] | 22345606
PE phospholipase A2 (1-16:0, 2-18:1), lipid particle | H2O + phosphatidylethanolamine (1-16:0, 2-18:1) => H+ + oleate + 1-acylglycerophosphoethanolamine (16:0) | lipid particle | 3.1.1.3 | YKR089C [Komagataella_pastoris@Seq_4357] | 22345606
PE phospholipase A2 (1-16:1, 2-18:1), lipid particle | H2O + phosphatidylethanolamine (1-16:1, 2-18:1) => H+ + oleate + 1-acylglycerophosphoethanolamine (16:1) | lipid particle | 3.1.1.3 | YKR089C [Komagataella_pastoris@Seq_4357] | 22345606
PE phospholipase A2 (1-18:0, 2-18:1), lipid particle | H2O + phosphatidylethanolamine (1-18:0, 2-18:1) => H+ + oleate + 1-acylglycerophosphoethanolamine (18:0) | lipid particle | 3.1.1.3 | YKR089C [Komagataella_pastoris@Seq_4357] | 22345606
PE phospholipase A2 (1-18:1, 2-18:1), lipid particle | H2O + phosphatidylethanolamine (1-18:1, 2-18:1) => H+ + oleate + 1-acylglycerophosphoethanolamine (18:1) | lipid particle | 3.1.1.3 | YKR089C [Komagataella_pastoris@Seq_4357] | 22345606